One subsystem of Andres (Talon-Jost/SynCom), a genome-scale metabolic model of an organism or community that the file does not name: 9 reactions and 7 genes.

1. Pyridoxine:NADP+ 4-oxidoreductase, EC 1.1.1.65
   NADP + Pyridoxol <-> H+ + NADPH + Pyridoxal  (cytosol)

2. ATP:pyridoxal 5'-phosphotransferase, EC 2.7.1.35
   ATP + Pyridoxal -> H+ + ADP + Pyridoxal phosphate  (cytosol)
   Genes: gnl_DSMZ_unitig_0_quiver_consensus_6986413_6985565

3. pyridoxine 5'-phosphate oxidase (anaerboic, EC 1.4.3.5
   NAD + Pyridoxine phosphate <-> H+ + NADH + Pyridoxal phosphate  (cytosol)
   Genes: gnl_DSMZ_unitig_0_quiver_consensus_1473777_1474421 or gnl_DSMZ_unitig_0_quiver_consensus_3075828_3076466

4. Pyridoxamine:oxygen oxidoreductase (deaminating), EC 1.4.3.5
   H2O + O2 + PM -> H2O2 + NH3 + Pyridoxal  (cytosol)
   Genes: gnl_DSMZ_unitig_0_quiver_consensus_1473777_1474421 or gnl_DSMZ_unitig_0_quiver_consensus_3075828_3076466

5. Pyridoxine:oxygen oxidoreductase (deaminating), EC 1.4.3.5
   O2 + Pyridoxol -> H2O2 + Pyridoxal  (cytosol)
   Genes: gnl_DSMZ_unitig_0_quiver_consensus_1473777_1474421 or gnl_DSMZ_unitig_0_quiver_consensus_2514505_2512925 or gnl_DSMZ_unitig_0_quiver_consensus_3075828_3076466 or gnl_DSMZ_unitig_0_quiver_consensus_3346282_3347856 or gnl_DSMZ_unitig_0_quiver_consensus_3923670_3925262 or gnl_DSMZ_unitig_0_quiver_consensus_6531124_6532728

6. ATP:pyridoxine 5'-phosphotransferase, EC 2.7.1.35
   ATP + Pyridoxol -> H+ + ADP + Pyridoxine phosphate  (cytosol)
   Genes: gnl_DSMZ_unitig_0_quiver_consensus_6986413_6985565

7. Pyridoxine 5-phosphate:oxygen oxidoreductase (deaminating), EC 1.4.3.5
   O2 + Pyridoxine phosphate -> H2O2 + Pyridoxal phosphate  (cytosol)
   Genes: gnl_DSMZ_unitig_0_quiver_consensus_1473777_1474421 or gnl_DSMZ_unitig_0_quiver_consensus_3075828_3076466

8. ATP:pyridoxal 5'-phosphotransferase, EC 2.7.1.35
   ATP + PM -> H+ + ADP + Pyridoxamine phosphate  (cytosol)
   Genes: gnl_DSMZ_unitig_0_quiver_consensus_6986413_6985565

9. Pyridoxamine-5'-phosphate:oxygen oxidoreductase (deaminating), EC 1.4.3.5
   H2O + O2 + Pyridoxamine phosphate -> H2O2 + NH3 + Pyridoxal phosphate  (cytosol)
   Genes: gnl_DSMZ_unitig_0_quiver_consensus_1473777_1474421 or gnl_DSMZ_unitig_0_quiver_consensus_3075828_3076466

Subsystem: 4-amino-2-methyl-5-diphosphomethylpyrimidine biosynthesis II